# Monobactam biosynthesis - Staphylococcus aureus subsp. aureus ECT-R 2 (MSSA)
KEGG pathway suc00261
Organism: Staphylococcus aureus subsp. aureus ECT-R 2 (MSSA) (Prokaryotes > Bacteria > Bacilli > Staphylococcus)
The steps and any description are KEGG's general ones. This genome's genes are matched to them by orthology.
Class: Metabolism > Biosynthesis of other secondary metabolites

Monobactams are beta-lactam antibiotics containing a monocyclic beta-lactam nucleus, which is structurally different from penicillin and cephalosporin core structures with another fused ring. This diagram shows biosynthesis of nocardicin A, a naturally occurring monobactam, via the pentapeptide formed by condensation of L-4-hydroxyphenylglycine (L-pHPG), L-arginine and L-serine. Other naturally occurring monobactams are also shown but the biosynthetic pathway is not yet fully characterized. Sulfazecin and other 3-aminomonobactamic acid derivatives are derived from serine or threonine, and tabtoxinine-beta-lactam is a phytotoxin. Aztreonam, a synthetic monobactam originally isolated as SQ 26,180 from Chromobacterium violaceum, is the first clinically used monobactam.

Reactions:
L-Aspartate => 4-Phospho-L-aspartate. ATP + L-Aspartate <=> ADP + 4-Phospho-L-aspartate (R00480, EC 2.7.2.4). Catalysed by aspartate kinase: ECTR2_1186, ECTR2_1250.
Pyruvate + L-Aspartate 4-semialdehyde => (2S,4S)-4-Hydroxy-2,3,4,5-tetrahydrodipicolinate. L-Aspartate 4-semialdehyde + Pyruvate <=> (2S,4S)-4-Hydroxy-2,3,4,5-tetrahydrodipicolinate + H2O (R10147, EC 4.3.3.7). Catalysed by 4-hydroxy-tetrahydrodipicolinate synthase: dapA (ECTR2_1252).
(2S,4S)-4-Hydroxy-2,3,4,5-tetrahydrodipicolinate => 2,3,4,5-Tetrahydrodipicolinate. 2,3,4,5-Tetrahydrodipicolinate + NAD+ + H2O <=> (2S,4S)-4-Hydroxy-2,3,4,5-tetrahydrodipicolinate + NADH + H+ (R04198, EC 1.17.1.8). Catalysed by 4-hydroxy-tetrahydrodipicolinate reductase: dapB (ECTR2_1253).
(2S,4S)-4-Hydroxy-2,3,4,5-tetrahydrodipicolinate => 2,3,4,5-Tetrahydrodipicolinate. 2,3,4,5-Tetrahydrodipicolinate + NADP+ + H2O <=> (2S,4S)-4-Hydroxy-2,3,4,5-tetrahydrodipicolinate + NADPH + H+ (R04199, EC 1.17.1.8). Catalysed by 4-hydroxy-tetrahydrodipicolinate reductase: dapB.

Other genes on the map:
asd (ECTR2_1251): aspartate-semialdehyde dehydrogenase [K00133; EC 1.2.1.11]
